Achromobacter xylosoxidans GCA_001957055.1 (cristalzucsd/Achromobacter_xylosoxidans): Histidine metabolism
Organism: Achromobacter xylosoxidans
14 reactions and 18 genes.
The model file names no subsystems; reactions are grouped by the subsystem or pathway that their identifiers have in BiGG, VMH, KEGG or MetaCyc, so a group may be only a fragment of its pathway.

reaction | equation | compartment | EC | gene rule | PMID
PRPPS: Phosphoribosylpyrophosphate synthetase | Alpha-D-Ribose 5-phosphate + ATP ⇌ H+ + 5-Phospho-alpha-D-ribose 1-diphosphate + AMP | cytoplasm | 2.7.6.1 | G_OMG88400__46__1 | -
ATPPRT: ATP phosphoribosyltransferase | ATP + 5-Phospho-alpha-D-ribose 1-diphosphate → 1-(5-Phosphoribosyl)-ATP + Diphosphate | cytoplasm | 2.4.2.17 | G_OMG78646__46__1 and G_OMG83622__46__1 | -
PRATPP: Phosphoribosyl-ATP pyrophosphatase | 1-(5-Phosphoribosyl)-ATP + H2O → 1-(5-Phosphoribosyl)-AMP + H+ + Diphosphate | cytoplasm | 3.6.1.31 | G_OMG78654__46__1 | -
PRAMPC: Phosphoribosyl-AMP cyclohydrolase | 1-(5-Phosphoribosyl)-AMP + H2O → 1-(5-Phosphoribosyl)-5-[(5-phosphoribosylamino)methylideneamino]imidazole-4-carboxamide | cytoplasm | 3.5.4.19 | G_OMG78653__46__1 | -
PRMICI: 1-(5-phosphoribosyl)-5-[(5-phosphoribosylamino)methylideneamino)imidazole-4-carboxamide isomerase | 1-(5-Phosphoribosyl)-5-[(5-phosphoribosylamino)methylideneamino]imidazole-4-carboxamide ⇌ 5-[(5-phospho-1-deoxyribulos-1-ylamino)methylideneamino]-1-(5-phosphoribosyl)imidazole-4-carboxamide | cytoplasm | 5.3.1.16 | G_OMG78651__46__1 | -
IG3PS: Imidazole-glycerol-3-phosphate synthase | L-Glutamine + 5-[(5-phospho-1-deoxyribulos-1-ylamino)methylideneamino]-1-(5-phosphoribosyl)imidazole-4-carboxamide → H+ + 5-Amino-1-(5-Phospho-D-ribosyl)imidazole-4-carboxamide + D-erythro-1-(Imidazol-4-yl)glycerol 3-phosphate + L-Glutamate | cytoplasm | 4.1.3.-, 2.4.2.- | G_OMG78650__46__1 and G_OMG78652__46__1 | -
IGPDH: Imidazoleglycerol-phosphate dehydratase | D-erythro-1-(Imidazol-4-yl)glycerol 3-phosphate → 3-(Imidazol-4-yl)-2-oxopropyl phosphate + H2O | cytoplasm | 4.2.1.19 | G_OMG78649__46__1 | -
HSTPT: Histidinol-phosphate transaminase | L-Glutamate + 3-(Imidazol-4-yl)-2-oxopropyl phosphate → 2-Oxoglutarate + L-Histidinol phosphate | cytoplasm | 2.6.1.9 | G_OMG78648__46__1 or G_OMG83617__46__1 | -
HISTP: Histidinol-phosphatase | L-Histidinol phosphate + H2O → Phosphate + L-Histidinol | cytoplasm | 3.1.3.15 | G_OMG84640__46__1 or G_OMG77234__46__1 | -
HISTD: Histidinol dehydrogenase | 2 NAD+ + H2O + L-Histidinol → 3 H+ + L-Histidine + 2 NADH | cytoplasm | 1.1.1.23 | G_OMG78647__46__1 | -
HISDr: Histidase r | L-Histidine → Ammonium + Urocanate | cytoplasm | 4.3.1.3 | G_OMG78557__46__1 | -
URCN: Urocanase | H2O + Urocanate → 4-Imidazolone-5-propanoate | cytoplasm | 4.2.1.49 | G_OMG78559__46__1 | -
4IZ5PPH: 4 Imidazolone 5 propanoate propionase | H2O + 4-Imidazolone-5-propanoate → N-Formimino-L-glutamate | cytoplasm | - | G_OMG78556__46__1 | -
NFLGLNH: N Formimino L glutamate formiminohydrolase | H2O + N-Formimino-L-glutamate → L-Glutamate + Formamide | cytoplasm | - | G_OMG82173__46__1 | -